One subsystem of Oleispira_sp_MAG_03_testmultiplegenomes (TheMEMOLab/SalmonMicrobialGenomeAtlas_SMGA), a genome-scale metabolic model of an organism or community that the file does not name: 38 reactions and 27 genes.
The model file names no subsystems; reactions are grouped by the subsystem or pathway that their identifiers have in BiGG, VMH, KEGG or MetaCyc, so a group may be only a fragment of its pathway.

1. ATP 2 deoxy 5 hydroxymethylcytidine 5 diphosphate phosphotransferase, EC 2.7.4.6
   ATP + 2do5hmc5dp → ADP + 2do5hmc5tp  (cytosol)
   Genes: Oleispira_sp._MAG_03__testmultiplegenomes.RAST.CDS.2860

2. UDP phosphohydrolase, EC 3.6.1.5, 3.6.1.6
   H2O + UDP → 2 H+ + Phosphate + UMP  (cytosol)
   Genes: Oleispira_sp._MAG_03__testmultiplegenomes.RAST.CDS.73

3. ATP UMP phosphotransferase, EC 2.7.4.14, 2.7.4.22, 2.7.4.4
   ATP + H+ + UMP ⇌ ADP + UDP  (cytosol)
   Genes: Oleispira_sp._MAG_03__testmultiplegenomes.RAST.CDS.1867

4. Uridine 5 monophosphate phosphohydrolase, EC 3.1.3.5
   H2O + UMP → Phosphate + Uridine  (cytosol)
   Genes: Oleispira_sp._MAG_03__testmultiplegenomes.RAST.CDS.2699 or Oleispira_sp._MAG_03__testmultiplegenomes.RAST.CDS.201

5. ATP UDP phosphotransferase, EC 2.7.4.6
   ATP + UDP ⇌ ADP + UTP  (cytosol)
   Genes: Oleispira_sp._MAG_03__testmultiplegenomes.RAST.CDS.2860

6. UTP ammonia ligase ADP forming, EC 6.3.4.2
   ATP + Ammonium + UTP → 2 H+ + ADP + Phosphate + CTP  (cytosol)
   Genes: Oleispira_sp._MAG_03__testmultiplegenomes.RAST.CDS.207

7. CTP diphosphohydrolase diphosphate forming, EC 3.6.1.-, 3.6.1.65, 3.6.1.8
   H2O + CTP → 2 H+ + Diphosphate + CMP  (cytosol)
   Genes: Oleispira_sp._MAG_03__testmultiplegenomes.RAST.CDS.2878

8. CTP aminohydrolase, EC 3.5.4.13
   H2O + H+ + CTP → Ammonium + UTP  (cytosol)
   Genes: Oleispira_sp._MAG_03__testmultiplegenomes.RAST.CDS.2935

9. UTP L glutamine amido ligase ADP forming, EC 6.3.4.2
   ATP + H2O + L-Glutamine + UTP → 2 H+ + ADP + Phosphate + L-Glutamate + CTP  (cytosol)
   Genes: Oleispira_sp._MAG_03__testmultiplegenomes.RAST.CDS.207

10. ATP CDP phosphotransferase, EC 2.7.4.6
   ATP + CDP ⇌ ADP + CTP  (cytosol)
   Genes: Oleispira_sp._MAG_03__testmultiplegenomes.RAST.CDS.2860

11. Uridine triphosphate pyrophosphohydrolase, EC 3.6.1.19, 3.6.1.8
   H2O + UTP → 2 H+ + Diphosphate + UMP  (cytosol)
   Genes: Oleispira_sp._MAG_03__testmultiplegenomes.RAST.CDS.2878

12. Cytidine 5 monophosphate phosphoribohydrolase, EC 3.2.2.10
   H2O + CMP ⇌ Alpha-D-Ribose 5-phosphate + Cytosine  (cytosol)
   Genes: Oleispira_sp._MAG_03__testmultiplegenomes.RAST.CDS.500

13. Cytidine 5 monophosphate phosphohydrolase, EC 3.1.3.5, 3.1.3.91
   H2O + CMP → Phosphate + Cytidine  (cytosol)
   Genes: Oleispira_sp._MAG_03__testmultiplegenomes.RAST.CDS.2699 or Oleispira_sp._MAG_03__testmultiplegenomes.RAST.CDS.201

14. ATP CMP phosphotransferase, EC 2.7.4.14, 2.7.4.25
   ATP + H+ + CMP ⇌ ADP + CDP  (cytosol)
   Genes: Oleispira_sp._MAG_03__testmultiplegenomes.RAST.CDS.1842

15. CDP phosphohydrolase, EC 3.6.1.5, 3.6.1.6
   H2O + CDP → 2 H+ + Phosphate + CMP  (cytosol)
   Genes: Oleispira_sp._MAG_03__testmultiplegenomes.RAST.CDS.73

16. 2 Deoxycytidine diphosphate oxidized thioredoxin 2 oxidoreductase, EC 1.17.4.1
   CDP + Reduced thioredoxin → H2O + DCDP + Oxidized thioredoxin  (cytosol)
   Genes: Oleispira_sp._MAG_03__testmultiplegenomes.RAST.CDS.1282 or Oleispira_sp._MAG_03__testmultiplegenomes.RAST.CDS.1281

17. ATP dCMP phosphotransferase, EC 2.7.4.14, 2.7.4.25
   ATP + H+ + DCMP ⇌ ADP + DCDP  (cytosol)
   Genes: Oleispira_sp._MAG_03__testmultiplegenomes.RAST.CDS.1842

18. ATP dCDP phosphotransferase, EC 2.7.4.6
   ATP + DCDP ⇌ ADP + DCTP  (cytosol)
   Genes: Oleispira_sp._MAG_03__testmultiplegenomes.RAST.CDS.2860

19. dCTP aminohydrolase, EC 3.5.4.13
   H2O + H+ + DCTP → Ammonium + DUTP  (cytosol)
   Genes: Oleispira_sp._MAG_03__testmultiplegenomes.RAST.CDS.2935

20. dUTP nucleotidohydrolase, EC 3.6.1.19, 3.6.1.23
   H2O + DUTP → 2 H+ + Diphosphate + DUMP  (cytosol)
   Genes: Oleispira_sp._MAG_03__testmultiplegenomes.RAST.CDS.2724

21. ATP dUMP phosphotransferase, EC 2.7.4.4, 2.7.4.9
   ATP + H+ + DUMP ⇌ ADP + DUDP  (cytosol)
   Genes: Oleispira_sp._MAG_03__testmultiplegenomes.RAST.CDS.904

22. ATP dUDP phosphotransferase, EC 2.7.4.6
   ATP + DUDP ⇌ ADP + DUTP  (cytosol)
   Genes: Oleispira_sp._MAG_03__testmultiplegenomes.RAST.CDS.2860

23. 5 10 Methylenetetrahydrofolate dUMP C methyltransferase, EC 2.1.1.45
   5,10-Methylenetetrahydrofolate + DUMP → 7,8-Dihydrofolate + DTMP  (cytosol)
   Genes: Oleispira_sp._MAG_03__testmultiplegenomes.RAST.CDS.2614

24. Thymidylate 5 phosphohydrolase, EC 3.1.3.35, 3.1.3.5
   H2O + DTMP → Phosphate + Thymidine  (cytosol)
   Genes: Oleispira_sp._MAG_03__testmultiplegenomes.RAST.CDS.2699 or Oleispira_sp._MAG_03__testmultiplegenomes.RAST.CDS.201

25. ATP dTMP phosphotransferase, EC 2.7.4.12, 2.7.4.13, 2.7.4.9
   ATP + H+ + DTMP ⇌ ADP + DTDP  (cytosol)
   Genes: Oleispira_sp._MAG_03__testmultiplegenomes.RAST.CDS.904

26. ATP dTDP phosphotransferase, EC 2.7.4.6
   ATP + DTDP ⇌ ADP + DTTP  (cytosol)
   Genes: Oleispira_sp._MAG_03__testmultiplegenomes.RAST.CDS.2860

27. 2 Deoxyuridine 5 monophosphate phosphohydrolase, EC 3.1.3.5
   H2O + DUMP → Phosphate + Deoxyuridine  (cytosol)
   Genes: Oleispira_sp._MAG_03__testmultiplegenomes.RAST.CDS.201 or Oleispira_sp._MAG_03__testmultiplegenomes.RAST.CDS.201 or Oleispira_sp._MAG_03__testmultiplegenomes.RAST.CDS.2699

28. NADPH oxidized thioredoxin oxidoreductase, EC 1.6.4.5, 1.8.1.9
   H+ + NADPH + Oxidized thioredoxin ⇌ NADP+ + Reduced thioredoxin  (cytosol)
   Genes: Oleispira_sp._MAG_03__testmultiplegenomes.RAST.CDS.3160 or Oleispira_sp._MAG_03__testmultiplegenomes.RAST.CDS.3123

29. 2 Deoxyuridine 5 diphosphate oxidized thioredoxin 2 oxidoreductase, EC 1.17.4.1
   UDP + Reduced thioredoxin → H2O + DUDP + Oxidized thioredoxin  (cytosol)
   Genes: Oleispira_sp._MAG_03__testmultiplegenomes.RAST.CDS.1282 or Oleispira_sp._MAG_03__testmultiplegenomes.RAST.CDS.1281

30. hydrogen carbonate L glutamine amido ligase ADP forming carbamate phosphorylating, EC 6.3.5.5
   2 ATP + H2O + L-Glutamine + Bicarbonate → 2 H+ + 2 ADP + Phosphate + L-Glutamate + Carbamoyl phosphate  (cytosol)
   Genes: Oleispira_sp._MAG_03__testmultiplegenomes.RAST.CDS.998 and Oleispira_sp._MAG_03__testmultiplegenomes.RAST.CDS.999

31. carbamoyl phosphate L aspartate carbamoyltransferase, EC 2.1.3.2
   Carbamoyl phosphate + L-Aspartate → H+ + Phosphate + N-Carbamoyl-L-aspartate  (cytosol)
   Genes: Oleispira_sp._MAG_03__testmultiplegenomes.RAST.CDS.2679

32. S dihydroorotate amidohydrolase, EC 3.5.2.3
   H2O + dhor_S ⇌ H+ + N-Carbamoyl-L-aspartate  (cytosol)
   Genes: Oleispira_sp._MAG_03__testmultiplegenomes.RAST.CDS.2680 or Oleispira_sp._MAG_03__testmultiplegenomes.RAST.CDS.1265

33. UMP diphosphate phospho alpha D ribosyltransferase, EC 2.4.2.9
   5-Phospho-alpha-D-ribose 1-diphosphate + Uracil → H+ + Diphosphate + UMP  (cytosol)
   Genes: Oleispira_sp._MAG_03__testmultiplegenomes.RAST.CDS.2451 and Oleispira_sp._MAG_03__testmultiplegenomes.RAST.CDS.2678

34. 2 Deoxycytidine 5 monophosphate phosphohydrolase, EC 3.1.3.-, 3.1.3.5
   H2O + DCMP → Phosphate + Deoxycytidine  (cytosol)
   Genes: Oleispira_sp._MAG_03__testmultiplegenomes.RAST.CDS.201 or Oleispira_sp._MAG_03__testmultiplegenomes.RAST.CDS.2699

35. Orotidine 5 phosphate diphosphate phospho alpha D ribosyl transferase, EC 2.4.2.10
   5-Phospho-alpha-D-ribose 1-diphosphate + Orotate → H+ + Diphosphate + Orotidine 5'-phosphate  (cytosol)
   Genes: Oleispira_sp._MAG_03__testmultiplegenomes.RAST.CDS.2729

36. orotidine 5 phosphate carboxy lyase UMP forming, EC 4.1.1.23
   H+ + Orotidine 5'-phosphate → CO2 + UMP  (cytosol)
   Genes: Oleispira_sp._MAG_03__testmultiplegenomes.RAST.CDS.1847

37. 2 3 Cyclic UMP 3 nucleotidohydrolase, EC 3.1.4.16
   H2O + 2',3'-Cyclic UMP → H+ + 3 UMP  (cytosol)
   Genes: Oleispira_sp._MAG_03__testmultiplegenomes.RAST.CDS.3404

38. 2 3 Cyclic CMP 3 nucleotidohydrolase, EC 3.1.4.16
   H2O + 2',3'-Cyclic CMP → H+ + 3 CMP  (cytosol)
   Genes: Oleispira_sp._MAG_03__testmultiplegenomes.RAST.CDS.3404

Subsystem: Pyrimidine metabolism